One subsystem of AGORA2 Salmonella enterica subsp enterica serovar Hartford str 06 0676, a genome-scale metabolic model of Salmonella enterica subsp enterica serovar Hartford str 06 0676, version 2.01: 3 reactions and 2 genes.

reaction | equation | compartment | EC | gene rule | PMID
6, 7-Dihydropteridine Reductase | 6,7-dihydrobiopterin + proton + Nicotinamide adenine dinucleotide - reduced => Nicotinamide adenine dinucleotide + 5,6,7,8-tetrahydrobiopterin | cytosol | 1.5.1.34 | B387_RS0121455 | -
GTP Cyclohydrolase I | GTP + Water => 7,8-dihydroneopterin 3-triphosphate(4-) + Formate + proton | cytosol | 3.5.4.16 | 1212557.4.2482_1.peg | -
NADPH:6, 7-Dihydropteridine Oxidoreductase Ec:1.5.1.34 | 6,7-dihydrobiopterin + proton + Nicotinamide adenine dinucleotide phosphate - reduced => Nicotinamide adenine dinucleotide phosphate + 5,6,7,8-tetrahydrobiopterin | cytosol | - | B387_RS0121455 | -

Subsystem: Tetrahydrobiopterin metabolism